Pathway: Galactose metabolism - Achromobacter xylosoxidans NCTC10807
KEGG pathway axx00052
Organism: Achromobacter xylosoxidans NCTC10807 (Prokaryotes > Bacteria > Betaproteobacteria > Achromobacter)
Derived from the reference map by orthology, which does not show that the pathway is active here.
Class: Metabolism > Carbohydrate metabolism

## Galactonate degradation, De Ley-Doudoroff pathway, galactonate => glycerate-3P (module M00552, complete in this genome)
1. D-Galactonate => 2-Dehydro-3-deoxy-D-galactonate. D-Galactonate <=> 2-Dehydro-3-deoxy-D-galactonate + H2O (R03033, EC 4.2.1.6). Catalysed by galactonate dehydratase: dgoD_2 (ERS451415_05508), dgoD_3 (ERS451415_05550).
2. 2-Dehydro-3-deoxy-D-galactonate => 2-Dehydro-3-deoxy-6-phospho-D-galactonate. ATP + 2-Dehydro-3-deoxy-D-galactonate <=> ADP + 2-Dehydro-3-deoxy-6-phospho-D-galactonate (R03387, EC 2.7.1.58). Catalysed by 2-dehydro-3-deoxygalactonokinase: ERS451415_05548.
3. 2-Dehydro-3-deoxy-6-phospho-D-galactonate => D-Glyceraldehyde 3-phosphate. 2-Dehydro-3-deoxy-6-phospho-D-galactonate <=> Pyruvate + D-Glyceraldehyde 3-phosphate (R01064, EC 4.1.2.21). Catalysed by 2-dehydro-3-deoxyphosphogalactonate aldolase: dgoA_2 (ERS451415_05549).
4. D-Glyceraldehyde 3-phosphate => 3-Phospho-D-glyceroyl phosphate. D-Glyceraldehyde 3-phosphate + Orthophosphate + NAD+ <=> 3-Phospho-D-glyceroyl phosphate + NADH + H+ (R01061, EC 1.2.1.12). Catalysed by glyceraldehyde 3-phosphate dehydrogenase (phosphorylating): gap1 (ERS451415_04959).
5. 3-Phospho-D-glyceroyl phosphate => 3-Phospho-D-glycerate. ATP + 3-Phospho-D-glycerate <=> ADP + 3-Phospho-D-glyceroyl phosphate (R01512, EC 2.7.2.3). Catalysed by phosphoglycerate kinase: pgk (ERS451415_04958).

## Galactose degradation, Leloir pathway, galactose => alpha-D-glucose-1P (module M00632, partly present)
1. D-Galactose <=> alpha-D-Galactose (R10619, EC 5.1.3.3). Catalysed by aldose 1-epimerase: ERS451415_04479.
2. alpha-D-Galactose => alpha-D-Galactose 1-phosphate. Reaction R01092. No gene is listed for this step.
3. alpha-D-Galactose 1-phosphate + UDP-glucose <=> UDP-alpha-D-galactose + D-Glucose 1-phosphate. Reaction R00955. No gene is listed for this step.
4. UDP-alpha-D-galactose <=> UDP-glucose. UDP-glucose <=> UDP-alpha-D-galactose (R00291, EC 5.1.3.2). Catalysed by UDP-glucose 4-epimerase: galE (ERS451415_04350), strE_3 (ERS451415_05535), strE_5 (ERS451415_06054).

## Further reactions
  D-Glucose 1-phosphate <=> UDP-glucose. UTP + D-Glucose 1-phosphate <=> Diphosphate + UDP-glucose (R00289, EC 2.7.7.9). Catalysed by UTP--glucose-1-phosphate uridylyltransferase: gtaB_2 (ERS451415_01330), gtaB_1 (ERS451415_01022).
  D-Glucose 1-phosphate <=> alpha-D-Glucose 6-phosphate (R00959, EC 5.4.2.2). Catalysed by phosphomannomutase / phosphoglucomutase: algC_2 (ERS451415_05389), algC_1 (ERS451415_04352).

## Modules complete in this genome
  Galactonate degradation, De Ley-Doudoroff pathway, galactonate => glycerate-3P (M00552)
